One subsystem of E3M09 (sirno/niche_expansion_data), a genome-scale metabolic model of an organism or community that the file does not name: 7 reactions and 7 genes.
The model file names no subsystems; reactions are grouped by the subsystem or pathway that their identifiers have in BiGG, VMH, KEGG or MetaCyc, so a group may be only a fragment of its pathway.

1. Agmatine deaminase, EC 3.5.3.12
   Agmatine + H2O -> H+ + Ammonium + N-Carbamoylputrescine  (cytosol)
   Genes: SEED_fig_6666666_304732_peg_1162

2. N-carbamoylputrescine amidohydrolase
   2 H+ + 2 H2O + N-Carbamoylputrescine -> Bicarbonate + Ammonium + Putrescine  (cytosol)
   Genes: SEED_fig_6666666_304732_peg_1163

3. Allantoinase, EC 3.5.2.5
   Allantoin + H2O -> Allantoate + H+  (cytosol)
   Genes: SEED_fig_6666666_304732_peg_2894 or SEED_fig_6666666_304732_peg_304

4. GLYCL 2, EC 2.1.2.10
   CO2 + 5,10-Methylenetetrahydrofolate + Nicotinamide adenine dinucleotide - reduced + Ammonium -> Glycine + Nicotinamide adenine dinucleotide + 5,6,7,8-Tetrahydrofolate  (cytosol)
   Genes: SEED_fig_6666666_304732_peg_716

5. Nitrite reductase (NADH)
   4 H+ + 3 Nicotinamide adenine dinucleotide - reduced + Nitrite -> H2O + 3 Nicotinamide adenine dinucleotide + Ammonium hydroxide  (cytosol)
   Genes: SEED_fig_6666666_304732_peg_2316 or SEED_fig_6666666_304732_peg_638

6. Nitrite reductase (NADPH), EC 1.7.1.4
   4 H+ + 3 Nicotinamide adenine dinucleotide phosphate - reduced + Nitrite -> H2O + 3 Nicotinamide adenine dinucleotide phosphate + Ammonium hydroxide  (cytosol)
   Genes: SEED_fig_6666666_304732_peg_2316 or SEED_fig_6666666_304732_peg_638

7. Ureidoglycolate hydrolase, EC 3.5.3.19
   2 H+ + H2O + (-)-Ureidoglycolate -> CO2 + Glyoxylate + 2 Ammonium  (cytosol)

Genes: SEED_fig_6666666_304732_peg_1162, SEED_fig_6666666_304732_peg_2894, SEED_fig_6666666_304732_peg_304, SEED_fig_6666666_304732_peg_1163, SEED_fig_6666666_304732_peg_716, SEED_fig_6666666_304732_peg_2316, SEED_fig_6666666_304732_peg_638

Subsystem: Nitrogen metabolism